Cardiolipin Biosynthesis CL(16:1(9Z)/18:4(6Z,9Z,12Z,15Z)/18:4(6Z,9Z,12Z,15Z)/18:4(6Z,9Z,12Z,15Z)) (SMP0210485)

Organism: Homo sapiens
Category: Metabolite Pathway / Metabolic

Description:
Cardiolipin (CL) is an important component of the inner mitochondrial membrane where it constitutes about 20% of the total lipid composition. It is essential for the optimal function of numerous enzymes that are involved in mitochondrial energy metabolism (Wikipedia). Cardiolipin biosynthesis occurs mainly in the mitochondria, but there also exists an alternative synthesis route for CDP-diacylglycerol that takes place in the endoplasmic reticulum. This second route may supplement this pathway. All membrane-localized enzymes are coloured dark green in the image. First, dihydroxyacetone phosphate (or glycerone phosphate) from glycolysis is used by the cytosolic enzyme glycerol-3-phosphate dehydrogenase [NAD(+)] to synthesize sn-glycerol 3-phosphate. Second, the mitochondrial outer membrane enzyme glycerol-3-phosphate acyltransferase esterifies an acyl-group to the sn-1 position of sn-glycerol 3-phosphate to form 1-acyl-sn-glycerol 3-phosphate (lysophosphatidic acid or LPA). Third, the enzyme 1-acyl-sn-glycerol-3-phosphate acyltransferase converts LPA into phosphatidic acid (PA or 1,2-diacyl-sn-glycerol 3-phosphate) by esterifying an acyl-group to the sn-2 position of the glycerol backbone. PA is then transferred to the inner mitochondrial membrane to continue cardiolipin synthesis. Fourth, magnesium-dependent phosphatidate cytidylyltransferase catalyzes the conversion of PA into CDP-diacylglycerol. Fifth, CDP-diacylglycerol--glycerol-3-phosphate 3-phosphatidyltransferase synthesizes phosphatidylglycerophosphate (PGP). Sixth, phosphatidylglycerophosphatase and protein-tyrosine phosphatase dephosphorylates PGP to form phosphatidylglycerol (PG). Last, cardiolipin synthase catalyzes the synthesis of cardiolipin by transferring a phosphatidyl group from a second CDP-diacylglycerol to PG. It requires a divalent metal cation cofactor.

Proteins:
Glycerol-3-phosphate dehydrogenase [NAD(+)], cytoplasmic (GPD1, P21695); 1-Acyl-sn-glycerol-3-phosphate acyltransferase epsilon (AGPAT5, Q9NUQ2); Phosphatidate cytidylyltransferase 2 (CDS2, O95674); CDP-diacylglycerol--glycerol-3-phosphate 3-phosphatidyltransferase, mitochondrial (PGS1, Q32NB8); Phosphatidylglycerophosphatase and protein-tyrosine phosphatase 1 (PTPMT1, Q8WUK0); Cardiolipin synthase (CRLS1, Q9UJA2); Glycerol-3-phosphate acyltransferase

Genes in the diagram:
GPAM

Metabolites:
Coenzyme A; Cytidine monophosphate; Cytidine triphosphate; Dihydroxyacetone phosphate; Glycerol 3-phosphate; Hydrogen Ion; LysoPA(16:1(9Z)/0:0); NAD; NADH; PA(16:1(9Z)/18:4(6Z,9Z,12Z,15Z)); PG(16:0/16:0); Phosphate; Pyrophosphate; Stearidonoyl-CoA; Water

Reactions among these elements:
1. Dihydroxyacetone phosphate + NADH => Glycerol 3-phosphate + NAD; catalysed by Glycerol-3-phosphate dehydrogenase [NAD(+)], cytoplasmic (GPD1)
2. LysoPA(16:1(9Z)/0:0) + Stearidonoyl-CoA => Coenzyme A + PA(16:1(9Z)/18:4(6Z,9Z,12Z,15Z)); catalysed by 1-Acyl-sn-glycerol-3-phosphate acyltransferase epsilon

References:
PMID 16678169, PMID 21173190, PMID 22409430, PMID 16460752, PMID 24549054, PMID 7772607, PMID 14702039, PMID 17974005